Glycolysis / Gluconeogenesis in an organism or community that the file does not name
Subsystem of task3_part1 (Omid-SH/COBRA-toolbox), a genome-scale metabolic model of an organism or community that the file does not name. It holds 22 reactions.
The model file names no subsystems; reactions are grouped by the subsystem or pathway that their identifiers have in BiGG, VMH, KEGG or MetaCyc, so a group may be only a fragment of its pathway.

reaction | equation | compartment | EC | gene rule | PMID
ENO_f: Enolase | D-Glycerate 2-phosphate <=> H2O + Phosphoenolpyruvate | cytosol | 4.2.1.11 | - | -
PYK: Pyruvate kinase | ADP C10H12N5O10P2 + H+ + Phosphoenolpyruvate => ATP C10H12N5O13P3 + Pyruvate | cytosol | 2.7.1.40 | - | -
PDH: Pyruvate dehydrogenase | CoA + NAD+ + Pyruvate => Acetyl-CoA + CO2 + NADH | cytosol | 1.2.1, 1.2.1.51, 1.2.4.1 | - | -
PPS: Phosphoenolpyruvate synthase | ATP C10H12N5O13P3 + H2O + Pyruvate => AMP C10H12N5O7P + 2 H+ + Phosphoenolpyruvate + Phosphate | cytosol | 2.7.9.2 | - | -
G1PPpp: Glucose-1-phosphatase | D-Glucose 1-phosphate + H2O => glc-D + Phosphate | periplasm | 3.1.3.10 | - | -
PGM_f: Phosphoglycerate mutase | D-Glycerate 2-phosphate <=> 3-Phospho-D-glycerate | cytosol | 5.4.2.1, 5.4.2.11, 5.4.2.12 | - | -
PGK_f: Phosphoglycerate kinase | 3-Phospho-D-glycerate + ATP C10H12N5O13P3 <=> 3-Phospho-D-glyceroyl phosphate + ADP C10H12N5O10P2 | cytosol | 2.7.2.3 | - | -
GAPD_f: Glyceraldehyde-3-phosphate dehydrogenase | Glyceraldehyde 3-phosphate + NAD+ + Phosphate <=> 3-Phospho-D-glyceroyl phosphate + H+ + NADH | cytosol | 1.2.1.12, 1.2.1.59 | - | -
F6PA_f: Fructose 6-phosphate aldolase | D-Fructose 6-phosphate <=> Dihydroxyacetone + Glyceraldehyde 3-phosphate | cytosol | 4.1.2 | - | -
FBA_f: Fructose-bisphosphate aldolase | D-Fructose 1,6-bisphosphate <=> Dihydroxyacetone phosphate + Glyceraldehyde 3-phosphate | cytosol | 4.1.2.13 | - | -
TPI_f: Triose-phosphate isomerase | Dihydroxyacetone phosphate <=> Glyceraldehyde 3-phosphate | cytosol | 5.3.1.1 | - | -
FBP: Fructose-bisphosphatase | D-Fructose 1,6-bisphosphate + H2O => D-Fructose 6-phosphate + Phosphate | cytosol | 3.1.3.11 | - | -
PFK: Phosphofructokinase | ATP C10H12N5O13P3 + D-Fructose 6-phosphate => ADP C10H12N5O10P2 + D-Fructose 1,6-bisphosphate + H+ | cytosol | 2.7.1.11 | - | -
PGI_f: Glucose-6-phosphate isomerase | D-Glucose 6-phosphate <=> D-Fructose 6-phosphate | cytosol | 5.3.1.9 | - | -
G6PP: Glucose-6-phosphate phosphatase | D-Glucose 6-phosphate + H2O => glc-D + Phosphate | cytosol | 3.1.3.58, 3.1.3.9 | - | -
HEX1: Hexokinase (D-glucose:ATP) | ATP C10H12N5O13P3 + glc-D => ADP C10H12N5O10P2 + D-Glucose 6-phosphate + H+ | cytosol | 2.7.1.1, 2.7.1.2 | - | -
GLBRAN2: 1,4-alpha-glucan branching enzyme (glycogen -> bglycogen) | Glycogen C6H10O5 => Branching glycogen | cytosol | 2.4.1.18 | - | -
GLCP2: Glycogen phosphorylase | Branching glycogen + Phosphate => D-Glucose 1-phosphate | cytosol | 2.4.1.1 | - | -
GLGC: Glucose-1-phosphate adenylyltransferase | ATP C10H12N5O13P3 + D-Glucose 1-phosphate + H+ => ADPglucose C16H23N5O15P2 + Diphosphate | cytosol | 2.7.7.27 | - | -
GLCS1: Glycogen synthase (ADPGlc) | ADPglucose C16H23N5O15P2 => ADP C10H12N5O10P2 + Glycogen C6H10O5 + H+ | cytosol | 2.4.1.21 | - | -
GLCP: Glycogen phosphorylase | Glycogen C6H10O5 + Phosphate => D-Glucose 1-phosphate | cytosol | - | - | -
GLDBRAN2: Glycogen debranching enzyme (bglycogen -> glycogen) | Branching glycogen => Glycogen C6H10O5 | cytosol | 2.4.1.18 | - | -